blankName (saracardoso/Metabolic_Models): Miscellaneous
Organism: Homo sapiens
53 reactions and 68 genes.

- CO2 + H2O → carbonate in the extracellular. MAR05407 (EC 4.2.1.1), encoded by CA12 or CA2 or CA9 or CA14 or CA6 or CA1 or NAE1 or CA3 or CA4 or CA7 or CA5B or CA5A or CA8 or CA13. PMID 10938543, 11493685, 12713833, 12747791, 14640555, 17259996, 17504134, 17826101, 7011879, 7672338. Closed in the default model.
- carbonate → H+ + HCO3- in the extracellular. MAR05409, no gene assigned. Closed in the default model.
- CO2 + H2O → H+ + HCO3- in the cytosol. MAR03955 (EC 4.2.1.1), encoded by CA12 or CA2 or CA9 or CA14 or CA6 or CA1 or NAE1 or CA3 or CA4 or CA7 or CA5B or CA5A or CA8 or CA13.
- H+ + HCO3- → carbonate in the cytosol. MAR08749, no gene assigned. Closed in the default model.
- 2 H2O2 → 2 H2O + O2 in the peroxisome. MAR03984 (EC 1.11.1.6), encoded by CAT or ABTB2. PMID 12054464, 1657986.
- H2O2 + methanol → formaldehyde + 2 H2O in the cytosol. MAR04201 (EC 1.11.1.6, 1.11.1.7), encoded by PRDX6 or EPX or CAT or PXDN or PXDNL or LPO. PMID 12054464. Closed in the default model.
- methanol + NAD+ → formaldehyde + H+ + NADH in the cytosol. MAR04202 (EC 1.1.1.244), encoded by ADHFE1 or ADH6 or PTGR3 or ADH1A or ADH7 or ADH1B or ADH5 or ADH4 or ADH1C. Closed in the default model.
- NH4+ → H+ + NH3 in the cytosol. MAR05127, no gene assigned. Closed in the default model.
- NH4+ ⇌ H+ + NH3 in the extracellular. MAR05128, no gene assigned.
- H2O + triphosphate → H+ + Pi + PPi in the cytosol. MAR05363 (EC 3.6.1.25), no gene assigned. PMID 11278456.
- CO2 + H2O → carbonate in the cytosol. MAR05406 (EC 4.2.1.1), encoded by CA12 or CA2 or CA9 or CA14 or CA6 or CA1 or NAE1 or CA3 or CA4 or CA7 or CA5B or CA5A or CA8 or CA13. PMID 10938543, 11493685, 12713833, 12747791, 14640555, 17259996, 17504134, 17826101, 7011879, 7672338. Closed in the default model.
- H2O + PPi → H+ + 2 Pi in the nucleus. MAR07794, encoded by LHPP or PPA2 or PRUNE1 or PPA1.
- H2O + triphosphate → H+ + Pi + PPi in the mitochondria. MAR08617, no gene assigned.
- H+ + HCO3- → carbonate in the mitochondria. MAR08750, no gene assigned. Closed in the default model.
- CO2 + H2O → carbonate in the mitochondria. MAR08751 (EC 4.2.1.1), encoded by CA5B or CA5A. Closed in the default model.
- H2O2 + methanol → formaldehyde + 2 H2O in the lysosome. MAR08752 (EC 1.11.1.7, 1.11.1.8, 1.11.2.2), encoded by MPO or TPO or PRDX6 or EPX or LPO. Closed in the default model.
- H+ + NADPH + ubiquinone → NADP+ + ubiquinol in the cytosol. Thioredoxin (Ubiquinone 10) Reductase (NADPH) (EC 1.8.1.9), encoded by TXNRD1. PMID 12435734, 8577704, 8999974.
- H+ + NADH + ubiquinone → NAD+ + ubiquinol in the cytosol. Thioredoxin (Ubiquinone 10) Reductase (NADH) (EC 1.8.1.9), encoded by TXNRD1. PMID 12435734, 8577704, 8999974.
- 2 ferrocytochrome B5 + 2 H+ + O2 + palmitoyl-CoA → 2 ferricytochrome B5 + 2 H2O + palmitoleoyl-CoA in the cytosol. Steroyl Coenzyme A, Hydrogen-Donor:Oxygen Oxidoreductase Polyunsaturated Fatty Acid Biosynthesis (EC 1.14.19.1), encoded by SCD or SCD5. PMID 15907797, 17530838, 18286258. Closed in the default model.
- 2 ferrocytochrome B5 + 2 H+ + O2 + stearoyl-CoA → 2 ferricytochrome B5 + 2 H2O + oleoyl-CoA in the cytosol. Steroyl Coenzyme A, Hydrogen-Donor:Oxygen Oxidoreductase Polyunsaturated Fatty Acid Biosynthesis (EC 1.14.19.1), encoded by SCD or SCD5. PMID 15907797, 17530838, 18286258. Closed in the default model.
- 3 H2O + 6-[(1S,2R)-1,2-dihydroxy-3-triphosphooxypropyl]-7,8-dihydropterin → dihydroneopterin + 2 H+ + 3 Pi in the extracellular. 2-Amino-4-Hydroxy-6- (Erythro-1, 2, 3-Trihydroxypropyl) Dihydropteridine Triphosphate Phosphohydrolase (Alkaline Optimum) (EC 3.1.3.1), encoded by ALPL. PMID 1730777. Closed in the default model.
- H2O + NAD+ + 3,4-dihydroxymandelaldehyde → 2 H+ + NADH + 3,4-dihydroxymandelate in the mitochondria. 3, 4-Dihydroxymandelaldehyde:NAD+ Oxidoreductase Tyrosine Metabolism (EC 1.2.1.5), encoded by ALDH3B1 or ALDH3A1 or ALDH3B2 or ALDH1A3. PMID 10424772, 11958479, 3466164. Closed in the default model.
- H2O + NADP+ + 3,4-dihydroxymandelaldehyde → 2 H+ + NADPH + 3,4-dihydroxymandelate in the mitochondria. 3, 4-Dihydroxymandelaldehyde:NADP+ Oxidoreductase Tyrosine Metabolism (EC 1.2.1.5), encoded by ALDH3B1 or ALDH3A1 or ALDH3B2 or ALDH1A3. PMID 11790142, 12604221. Closed in the default model.
- H2O + NAD+ + 3-methoxy-4-hydroxyphenylacetaldehyde → 2 H+ + NADH + homovanillate in the mitochondria. 3-Methoxy-4-Hydroxyphenylacetaldehyde:NAD+ Oxidoreductase Tyrosine Metabolism (EC 1.2.1.5), encoded by ALDH3B1 or ALDH3A1 or ALDH3B2 or ALDH1A3. PMID 17379813, 18621017. Closed in the default model.
- H2O + NADP+ + 3-methoxy-4-hydroxyphenylacetaldehyde → 2 H+ + NADPH + homovanillate in the mitochondria. 3-Methoxy-4-Hydroxyphenylacetaldehyde:NADP+ Oxidoreductase Tyrosine Metabolism (EC 1.2.1.5), encoded by ALDH3B1 or ALDH3A1 or ALDH3B2 or ALDH1A3. PMID 1898068. Closed in the default model.
- H2O + NAD+ + 3-methoxy-4-hydroxyphenylglycolaldehyde → 2 H+ + NADH + vanillylmandelate in the mitochondria. 3-Methoxy-4-Hydroxyphenylglycolaldehyde:NAD+ Oxidoreductase Tyrosine Metabolism (EC 1.2.1.5), encoded by ALDH3B1 or ALDH3A1 or ALDH3B2 or ALDH1A3. PMID 17379813, 18621017. Closed in the default model.
- H2O + NADP+ + 3-methoxy-4-hydroxyphenylglycolaldehyde → 2 H+ + NADPH + vanillylmandelate in the mitochondria. 3-Methoxy-4-Hydroxyphenylglycolaldehyde:NADP+ Oxidoreductase Tyrosine Metabolism (EC 1.2.1.5), encoded by ALDH3B1 or ALDH3A1 or ALDH3B2 or ALDH1A3. PMID 17379813, 18621017. Closed in the default model.
- 4 H+ + uroporphyrinogen I ⇌ 4 CO2 + coproporphyrinogen I in the extracellular. Uroporphyrinogen I Carboxy-Lyase (EC 4.1.1.37), encoded by UROD. PMID 17360334.
- cholesterol + (2E)-hexadecenoyl-CoA → cholesterol-ester-palmn + CoA in the endoplasmic reticulum. Sterol O-Acyltransferase (EC 2.3.1.26), encoded by SOAT1 or SOAT2. PMID 2760547, 7822296, 9242919.
- sn-glycerol-3-phosphate + (2E)-hexadecenoyl-CoA → 1-acylglycerol-3P-palmn + CoA in the cytosol. Glycerol-3-Phosphate 1-O-Acyltransferase (EC 2.3.1.15), encoded by GPAT3 or GPAT4. PMID 12573444, 17170135, 17389595.
- H2O + GM1 → galactose + GM2 in the extracellular. D-Galactosyl-N-Acetyl-D-Galactosaminyl- (N-Acetylneuraminyl)-D- Galactosyl-D-Glucosylceramide Galactohydrolase (EC 3.2.1.23), encoded by GLB1. PMID 12133002, 4475632, 5810070.
- butyryl-CoA + ubiquinone → crotonyl-CoA + ubiquinol in the mitochondria. Acyl-CoA Oxidase (EC 1.3.3.6), encoded by ACOX3 or ACOX1. PMID 17603022, 1774065, 3597357, 6240978, 7876265.
- gamma-linolenoyl-CoA + 4 H+ + 2 malonyl-CoA + 2 NADPH + 2 O2 → 4 CO2 + 2 CoA + dihomo-gamma-linolenoyl-CoA + 2 H2O + 2 NADP+ in the endoplasmic reticulum. Long-Chain-Acyl Coenzyme A Dehydrogenase (EC 2.3.1.86), no gene assigned. Closed in the default model.
- H+ + H2O2 + thiocyanate ⇌ H2O + hypothiocyanite in the extracellular. Dihydrolipoyl Dehydrogenase (EC 1.8.1.4), encoded by LPO. PMID 11013238, 9665099.
- H2O + beta-casomorphin → isoleucine + beta-casomorphin (1-6) in the extracellular. RE0936E, encoded by ACE2. PMID 10969042, 11815627. Closed in the default model.
- H2O + neocasomorphin → isoleucine + neocasomorphin (1-5) in the extracellular. RE0937E (EC 3.1.6.2), encoded by ACE2. PMID 10969042, 11815627. Closed in the default model.
- H2O + apelin-13 → phenylalanine + apelin-(1-12) in the extracellular. RE0938E, encoded by ACE2. PMID 10969042, 11384769, 11815627. Closed in the default model.
- 3 H2O2 + 2 Cyanosulfurous Acid Anion → 6 H+ + 2 H2O + 2 sulfite + 2 Cyanate in the extracellular. Peroxidase (EC 1.11.1.7), encoded by LPO. PMID 11013238.
- H2O + 2,3-cyclic-UMP ⇌ H+ + 3-UMP in the extracellular. 2',3'-Cyclic-Nucleotide 3'-Phosphodiesterase (EC 3.1.4.37), encoded by CNP. PMID 12225906.
- 2 H2O + kinetensin → leucine + phenylalanine + kinetensin 1-7 in the extracellular. Chymase (EC 3.4.21.39), encoded by CMA1. PMID 1800960. Closed in the default model.
- H2O + kinetensin → leucine + kinetensin 1-8 in the extracellular. Carboxypeptidase A (EC 3.4.17.1), encoded by CPA1 or CPA2 or CPA5 or CPA6. PMID 1800960. Closed in the default model.
- H2O + neuromedin N → leucine + neuromedin N(1-4) in the extracellular. Carboxypeptidase A (EC 3.4.17.1), encoded by CPA1 or CPA2 or CPA5 or CPA6. PMID 1309362. Closed in the default model.
- H2O + N-acetyl-seryl-aspartyl-lysyl-proline → N-acetyl-seryl-aspartate + lysyl-proline in the extracellular. Peptidyl-Dipeptidase A (EC 3.4.15.1), encoded by ACE2 or ACE. PMID 11244003. Closed in the default model.
- chloride + H+ + H2O2 ⇌ H2O + hypochlorite in the extracellular. Peroxidase (EC 1.11.1.7), encoded by LPO. PMID 10753880.
- H+ + nitrite + hypochlorite ⇌ H2O + nitryl-chloride in the extracellular. Peroxidase (EC 1.11.1.7), encoded by LPO. PMID 9450756.
- H2O + gamma-CEHC-glucuronide ⇌ H+ + glucuronate + gamma-carboxyethyl-hydroxychroman in the extracellular. Beta-Glucuronidase (EC 3.2.1.31), encoded by KL. PMID 10191290.
- H2O + alpha-CEHC-glucuronide → H+ + glucuronate + 3-carboxy-alpha-chromanol in the extracellular. Beta-Glucuronidase (EC 3.2.1.31), encoded by KL. PMID 10191290, 10690708, 11087858, 11818531. Closed in the default model.
- PAPS + P-Cresol → PAP + P-Cresol Sulfate in the cytosol. P-Cresol Sulfate Formation from P-Cresol, encoded by SULT1A1. PMID 19667173, 22306194. Closed in the default model.
- H+ + OAA → CO2 + pyruvate in the cytosol. Oxaloacetate Decarboxylase, no gene assigned. Closed in the default model.
- de-Fuc form of PA6 (wo peptide linkage) [cytosol] ⇌ de-Fuc form of PA6 (wo peptide linkage) [lysosome]. Transport of De-Fuc Form of Pa6, Lysosomal, no gene assigned.
- dADP + H2O + oxidized thioredoxin → ADP + thioredoxin in the mitochondria. 2-Deoxyuridine 5-Diphosphate:Oxidized-Thioredoxin 2-Oxidoreductase (EC 1.17.4.1), encoded by (RRM2B and TXN2 and RRM1 and RRM2) or (RRM2B and TXN and RRM1 and RRM2). PMID 5553404, 5671058.
- NADP+ + thioredoxin → H+ + NADPH + oxidized thioredoxin in the mitochondria. NADPH:Oxidized-Thioredoxin Oxidoreductase (EC 1.8.1.9), encoded by TXNRD2 or TXNRD1. PMID 5553404, 5671058.
- dGDP + H2O + oxidized thioredoxin → GDP + thioredoxin in the mitochondria. 2-Deoxyuridine 5-Diphosphate:Oxidized-Thioredoxin 2-Oxidoreductase (EC 1.17.4.1), encoded by (RRM2B and TXN2 and RRM1 and RRM2) or (RRM2B and TXN and RRM1 and RRM2). PMID 5553404, 5671058.